Generated by homology with MetaCyc database (JunGeng/Microbiota-D3), a genome-scale metabolic model of an organism or community that the file does not name: subsystems with one or two reactions (part 3 of 4)

adenine and adenosine salvage V
- adenosine + phosphate <-> adenine + alpha-D-ribose-1-phosphate in the system. adenosine phosphorylase (EC 2.4.2.1), encoded by WP_012739200.1.
- adenosine + H+ + H2O -> ammonium + inosine in the system. adenosine deaminase (EC 3.5.4.4), encoded by WP_049777993.1.

L-cysteine biosynthesis VI (from L-methionine)
- S-adenosyl-L-homocysteine + H2O -> adenine + S-ribosyl-L-homocysteine in the system. S-adenosylhomocysteine nucleosidase (EC 3.2.2.9), encoded by WP_012738330.1.
- S-ribosyl-L-homocysteine -> autoinducer 2 + L-homocysteine in the system. S-ribosylhomocysteine lyase (EC 4.4.1.21), encoded by WP_012740057.1.

autoinducer AI-2 biosynthesis I
- S-adenosyl-L-homocysteine + H2O -> adenine + S-ribosyl-L-homocysteine in the system. S-adenosylhomocysteine nucleosidase (EC 3.2.2.9), encoded by WP_012738330.1.
- S-ribosyl-L-homocysteine -> autoinducer 2 + L-homocysteine in the system. S-ribosylhomocysteine lyase (EC 4.4.1.21), encoded by WP_012740057.1.

autoinducer AI-2 biosynthesis II (Vibrio)
- S-adenosyl-L-homocysteine + H2O -> adenine + S-ribosyl-L-homocysteine in the system. S-adenosylhomocysteine nucleosidase (EC 3.2.2.9), encoded by WP_012738330.1.
- S-ribosyl-L-homocysteine -> autoinducer 2 + L-homocysteine in the system. S-ribosylhomocysteine lyase (EC 4.4.1.21), encoded by WP_012740057.1.

fatty acid beta-oxidation (peroxisome, yeast)
- ATP + coenzyme A + CPD66-39 -> AMP + diphosphate + Saturated-Fatty-Acyl-CoA in the system. fatty acid:CoA ligase (AMP-forming);Long-chain-fatty-acid--CoA ligase 5;fatty acid-CoA ligase;Long-chain-fatty-acid--CoA ligase ACSBG1;short chain acyl-CoA synthetase;Long-chain-fatty-acid--CoA ligase 6;fatty acyl-CoA synthetase;Long-chain-fatty-acid--CoA ligase 3;2,3,4-saturated fatty acyl-CoA ligase;long-chain acyl-CoA synthetase;Long-chain-fatty-acid--CoA ligase ACSBG2;Long-chain-fatty-acid--CoA ligase 4 (EC 6.2.1.3), encoded by WP_041688927.1.

fatty acid beta-oxidation I
- ATP + coenzyme A + CPD66-39 -> AMP + diphosphate + Saturated-Fatty-Acyl-CoA in the system. fatty acid:CoA ligase (AMP-forming);Long-chain-fatty-acid--CoA ligase 5;fatty acid-CoA ligase;Long-chain-fatty-acid--CoA ligase ACSBG1;short chain acyl-CoA synthetase;Long-chain-fatty-acid--CoA ligase 6;fatty acyl-CoA synthetase;Long-chain-fatty-acid--CoA ligase 3;2,3,4-saturated fatty acyl-CoA ligase;long-chain acyl-CoA synthetase;Long-chain-fatty-acid--CoA ligase ACSBG2;Long-chain-fatty-acid--CoA ligase 4 (EC 6.2.1.3), encoded by WP_041688927.1.
- (3S)-3-hydroxyacyl-CoA + NAD+ -> 3-KETOACYL-COA + NADH + H+ in the system. 3-hydroxyacyl-CoA dehydrogenase;(S)-3-hydroxyacyl-CoA:NAD+ oxidoreductase;Hydroxyacyl-coenzyme A dehydrogenase, mitochondrial;3S-hydroxyacyl-CoA dehydrogenase;3-hydroxyacyl-CoA dehydrogenase type-2 (EC 1.1.1.35), encoded by WP_041688235.1.

fatty acid beta-oxidation II (peroxisome)
- ATP + coenzyme A + CPD66-39 -> AMP + diphosphate + Saturated-Fatty-Acyl-CoA in the system. fatty acid:CoA ligase (AMP-forming);Long-chain-fatty-acid--CoA ligase 5;fatty acid-CoA ligase;Long-chain-fatty-acid--CoA ligase ACSBG1;short chain acyl-CoA synthetase;Long-chain-fatty-acid--CoA ligase 6;fatty acyl-CoA synthetase;Long-chain-fatty-acid--CoA ligase 3;2,3,4-saturated fatty acyl-CoA ligase;long-chain acyl-CoA synthetase;Long-chain-fatty-acid--CoA ligase ACSBG2;Long-chain-fatty-acid--CoA ligase 4 (EC 6.2.1.3), encoded by WP_041688927.1.
- (3S)-3-hydroxyacyl-CoA + NAD+ -> 3-KETOACYL-COA + NADH + H+ in the system. 3-hydroxyacyl-CoA dehydrogenase;(S)-3-hydroxyacyl-CoA:NAD+ oxidoreductase;Hydroxyacyl-coenzyme A dehydrogenase, mitochondrial;3S-hydroxyacyl-CoA dehydrogenase;3-hydroxyacyl-CoA dehydrogenase type-2 (EC 1.1.1.35), encoded by WP_041688235.1.

fatty acid beta-oxidation VI (peroxisome)
- ATP + coenzyme A + CPD66-39 -> AMP + diphosphate + Saturated-Fatty-Acyl-CoA in the system. fatty acid:CoA ligase (AMP-forming);Long-chain-fatty-acid--CoA ligase 5;fatty acid-CoA ligase;Long-chain-fatty-acid--CoA ligase ACSBG1;short chain acyl-CoA synthetase;Long-chain-fatty-acid--CoA ligase 6;fatty acyl-CoA synthetase;Long-chain-fatty-acid--CoA ligase 3;2,3,4-saturated fatty acyl-CoA ligase;long-chain acyl-CoA synthetase;Long-chain-fatty-acid--CoA ligase ACSBG2;Long-chain-fatty-acid--CoA ligase 4 (EC 6.2.1.3), encoded by WP_041688927.1.
- (3S)-3-hydroxyacyl-CoA + NAD+ -> 3-KETOACYL-COA + NADH + H+ in the system. 3-hydroxyacyl-CoA dehydrogenase;(S)-3-hydroxyacyl-CoA:NAD+ oxidoreductase;Hydroxyacyl-coenzyme A dehydrogenase, mitochondrial;3S-hydroxyacyl-CoA dehydrogenase;3-hydroxyacyl-CoA dehydrogenase type-2 (EC 1.1.1.35), encoded by WP_041688235.1.

L-cysteine biosynthesis I
- acetyl-CoA + L-serine -> O-acetyl-L-serine + coenzyme A in the system. serine acetyltransferase;serine O-acetyltransferase (EC 2.3.1.30), encoded by WP_012738739.1.
- O-acetyl-L-serine + hydrogen sulfide <-> acetate + L-cysteine + H+ in the system. cysteine synthase;L-cysteine synthase;O-acetylserine sulfhydrylase (EC 2.5.1.47), encoded by WP_012738323.1 or WP_041688018.1.

L-ornithine biosynthesis I
- 2-oxoglutarate + N-acetyl-L-ornithine <-> N-acetyl-L-glutamate 5-semialdehyde + L-glutamate in the system. acetylornithine aminotransferase;acetylornithine transaminase;N-acetylornithine aminotransferase (EC 2.6.1.11), encoded by WP_041687978.1.

L-homocysteine biosynthesis
- O-acetyl-L-homoserine + hydrogen sulfide <-> acetate + L-homocysteine + H+ in the system. O-acetylhomoserine sulfhydrylase (EC 2.5.1.49), encoded by WP_012738887.1 or WP_012740643.1 or WP_041688994.1.

L-valine biosynthesis
- H+ + 2 pyruvate -> (S)-2-acetolactate + CO2 in the system. pyruvate:pyruvate acetaldehydetransferase (decarboxylating);alpha-acetolactate synthase;(S)-2-acetolactate synthase (EC 2.2.1.6), encoded by WP_012739007.1 or WP_012739604.1.
- (S)-2-acetolactate + NADPH + H+ -> (2R)-2,3-dihydroxy-3-methylbutanoate + NADP+ in the system. (R)-2,3-dihydroxy-3-methylbutanoate isomeroreductase;(2R)-2,3-dihydroxy-3-methylbutanoate:NADP+ oxidoreductase (isomerizing) (EC 1.1.1.86), encoded by WP_012739603.1.

pyruvate fermentation to (R)-acetoin I
- H+ + 2 pyruvate -> (S)-2-acetolactate + CO2 in the system. pyruvate:pyruvate acetaldehydetransferase (decarboxylating);alpha-acetolactate synthase;(S)-2-acetolactate synthase (EC 2.2.1.6), encoded by WP_012739007.1 or WP_012739604.1.

pyruvate fermentation to (R)-acetoin II
- H+ + 2 pyruvate -> (S)-2-acetolactate + CO2 in the system. pyruvate:pyruvate acetaldehydetransferase (decarboxylating);alpha-acetolactate synthase;(S)-2-acetolactate synthase (EC 2.2.1.6), encoded by WP_012739007.1 or WP_012739604.1.

pyruvate fermentation to (S)-acetoin
- H+ + 2 pyruvate -> (S)-2-acetolactate + CO2 in the system. pyruvate:pyruvate acetaldehydetransferase (decarboxylating);alpha-acetolactate synthase;(S)-2-acetolactate synthase (EC 2.2.1.6), encoded by WP_012739007.1 or WP_012739604.1.
- diacetyl + NADH + H+ -> (S)-acetoin + NAD+ in the system. [(S)-acetoin forming]-diacetyl reductase;diacetyl reductase [(S)-acetoin forming] (EC 1.1.1.304), encoded by WP_012738951.1.

pyruvate fermentation to isobutanol (engineered)
- H+ + 2 pyruvate -> (S)-2-acetolactate + CO2 in the system. pyruvate:pyruvate acetaldehydetransferase (decarboxylating);alpha-acetolactate synthase;(S)-2-acetolactate synthase (EC 2.2.1.6), encoded by WP_012739007.1 or WP_012739604.1.
- (S)-2-acetolactate + NADPH + H+ -> (2R)-2,3-dihydroxy-3-methylbutanoate + NADP+ in the system. (R)-2,3-dihydroxy-3-methylbutanoate isomeroreductase;(2R)-2,3-dihydroxy-3-methylbutanoate:NADP+ oxidoreductase (isomerizing) (EC 1.1.1.86), encoded by WP_012739603.1.

L-lysine fermentation to acetate and butanoate
- acetate + ATP <-> acetyl phosphate + ADP in the system. acetate kinase (EC 2.7.2.1), encoded by WP_022098628.1.
- acetyl-CoA + phosphate <-> acetyl phosphate + coenzyme A in the system. phosphate acetyltransferase;phosphotransacetylase (EC 2.3.1.8), encoded by WP_012739301.1.

acetate and ATP formation from acetyl-CoA I
- acetate + ATP <-> acetyl phosphate + ADP in the system. acetate kinase (EC 2.7.2.1), encoded by WP_022098628.1.
- acetyl-CoA + phosphate <-> acetyl phosphate + coenzyme A in the system. phosphate acetyltransferase;phosphotransacetylase (EC 2.3.1.8), encoded by WP_012739301.1.

acetylene degradation
- acetate + ATP <-> acetyl phosphate + ADP in the system. acetate kinase (EC 2.7.2.1), encoded by WP_022098628.1.
- acetyl-CoA + phosphate <-> acetyl phosphate + coenzyme A in the system. phosphate acetyltransferase;phosphotransacetylase (EC 2.3.1.8), encoded by WP_012739301.1.

ethanolamine utilization
- acetate + ATP <-> acetyl phosphate + ADP in the system. acetate kinase (EC 2.7.2.1), encoded by WP_022098628.1.
- acetyl-CoA + phosphate <-> acetyl phosphate + coenzyme A in the system. phosphate acetyltransferase;phosphotransacetylase (EC 2.3.1.8), encoded by WP_012739301.1.

gallate degradation III (anaerobic)
- acetate + ATP <-> acetyl phosphate + ADP in the system. acetate kinase (EC 2.7.2.1), encoded by WP_022098628.1.
- acetyl-CoA + phosphate <-> acetyl phosphate + coenzyme A in the system. phosphate acetyltransferase;phosphotransacetylase (EC 2.3.1.8), encoded by WP_012739301.1.

glycine degradation (Stickland reaction)
- acetate + ATP <-> acetyl phosphate + ADP in the system. acetate kinase (EC 2.7.2.1), encoded by WP_022098628.1.

methanogenesis from acetate
- acetate + ATP <-> acetyl phosphate + ADP in the system. acetate kinase (EC 2.7.2.1), encoded by WP_022098628.1.
- acetyl-CoA + phosphate <-> acetyl phosphate + coenzyme A in the system. phosphate acetyltransferase;phosphotransacetylase (EC 2.3.1.8), encoded by WP_012739301.1.

purine nucleobases degradation I (anaerobic)
- acetate + ATP <-> acetyl phosphate + ADP in the system. acetate kinase (EC 2.7.2.1), encoded by WP_022098628.1.
- 5-10-METHENYL-THF-GLU-N + H2O <-> FORMYL-THF-GLU-N + H+ in the system. methenyl tetrahydrofolate cyclohydrolase;methenyltetrahydrofolate cyclohydrolase;5,10-methenyltetrahydrofolate 5-hydrolase (decyclizing);5,10-methenyl-tetrahydropteroyl-[gamma-Glu] 5-hydrolase (decyclizing) (EC 3.5.4.9), encoded by WP_012738686.1 or WP_012738687.1.

pyruvate fermentation to acetate II
- acetate + ATP <-> acetyl phosphate + ADP in the system. acetate kinase (EC 2.7.2.1), encoded by WP_022098628.1.
- acetyl-CoA + phosphate <-> acetyl phosphate + coenzyme A in the system. phosphate acetyltransferase;phosphotransacetylase (EC 2.3.1.8), encoded by WP_012739301.1.

pyruvate fermentation to acetate IV
- acetate + ATP <-> acetyl phosphate + ADP in the system. acetate kinase (EC 2.7.2.1), encoded by WP_022098628.1.
- acetyl-CoA + phosphate <-> acetyl phosphate + coenzyme A in the system. phosphate acetyltransferase;phosphotransacetylase (EC 2.3.1.8), encoded by WP_012739301.1.

UDP-N,N'-diacetylbacillosamine biosynthesis
- UDP-N-acetyl-alpha-D-glucosamine -> UDP-2-acetamido-2,6-dideoxy-alpha-D-xylo-hex-4-ulose + H2O in the system. UDP-N-acetylglucosamine 4,6-dehydratase (configuration-retaining);UDP-N-acetylglucosamine C-6 dehydratase (EC 4.2.1.135), encoded by WP_041688362.1. PMID 6286454, 16286454, 21506607.

UDP-N-acetyl-alpha-D-fucosamine biosynthesis
- UDP-N-acetyl-alpha-D-glucosamine -> UDP-2-acetamido-2,6-dideoxy-alpha-D-xylo-hex-4-ulose + H2O in the system. UDP-N-acetylglucosamine 4,6-dehydratase (configuration-retaining);UDP-N-acetylglucosamine C-6 dehydratase (EC 4.2.1.135), encoded by WP_041688362.1. PMID 6286454, 16286454, 21506607.

UDP-N-acetyl-alpha-D-quinovosamine biosynthesis
- UDP-N-acetyl-alpha-D-glucosamine -> UDP-2-acetamido-2,6-dideoxy-alpha-D-xylo-hex-4-ulose + H2O in the system. UDP-N-acetylglucosamine 4,6-dehydratase (configuration-retaining);UDP-N-acetylglucosamine C-6 dehydratase (EC 4.2.1.135), encoded by WP_041688362.1. PMID 6286454, 16286454, 21506607.

CDP-D-arabitol biosynthesis
- CTP + H+ + D-xylulose 5-phosphate -> CDP-D-xylulose + diphosphate in the system. D-xylulose-5-phosphate cytidylyltransferase, encoded by WP_012738534.1. PMID 22328666.

D-serine metabolism
- L-serine -> D-serine in the system. serine racemase (EC 5.1.1.18), encoded by WP_012740648.1.

vancomycin resistance II
- L-serine -> D-serine in the system. serine racemase (EC 5.1.1.18), encoded by WP_012740648.1.

triclosan resistance
- NADH + H+ + trans-2,3-Dehydroacyl-[acyl-carrier protein] -> NAD+ + Saturated-Fatty-Acyl-ACPs in the system. enoyl-[acyl-carrier-protein] reductase (NADH), encoded by WP_012739946.1.

3-methylbutanol biosynthesis (engineered)
- (2R,3S)-3-isopropylmalate <-> 2-isopropylmaleate + H2O in the system. (2R,3S)-3-isopropylmalate hydro-lyase (2-isopropylmaleate-forming), encoded by WP_012739596.1 or WP_012739597.1 or WP_012739598.1.
- 2-isopropylmaleate + H2O <-> (2S)-2-isopropylmalate in the system. 3-isopropylmalate dehydratase;(2S)-2-isopropylmalate hydro-lyase (2-isopropylmaleate-forming), encoded by WP_012739596.1 or WP_012739597.1 or WP_012739598.1.

L-leucine biosynthesis
- (2R,3S)-3-isopropylmalate <-> 2-isopropylmaleate + H2O in the system. (2R,3S)-3-isopropylmalate hydro-lyase (2-isopropylmaleate-forming), encoded by WP_012739596.1 or WP_012739597.1 or WP_012739598.1.
- 2-isopropylmaleate + H2O <-> (2S)-2-isopropylmalate in the system. 3-isopropylmalate dehydratase;(2S)-2-isopropylmalate hydro-lyase (2-isopropylmaleate-forming), encoded by WP_012739596.1 or WP_012739597.1 or WP_012739598.1.

peptidoglycan biosynthesis IV (Enterococcus faecium)
- undecaprenyl-diphospho-N-acetylmuramoyl-L-alanyl-gamma-D-glutamyl-L-lysyl- D-alanyl-D-alanine + UDP-N-acetyl-alpha-D-glucosamine -> ditrans,octacis-undecaprenyldiphospho-N-acetyl-(N-acetyl-beta-D-glucosaminyl)muramoyl-L-alanyl-gamma-D-glutamyl-L-lysyl-D-alanyl-D-alanine + H+ + UDP in the system. UDP-N-acetylglucosamine--N-acetylmuramyl-(pentapeptide) pyrophosphoryl-undecaprenol N-acetylglucosamine transferase (EC 2.4.1.227), encoded by WP_012738327.1.

fatty acid biosynthesis initiation II
- acetyl-CoA + Acyl carrier protein <-> Acetyl-ACP + coenzyme A in the system. [acyl-carrier-protein] S-acetyltransferase;acetyl CoA:ACP transacylase;acetyl-CoA:ACP transacylase (EC 2.3.1.86, 2.3.1.85, 2.3.1.38), encoded by WP_012739947.1.
- Acetyl-ACP + Malonyl-acyl-carrierprotein- + H+ -> Acyl carrier protein + Acetoacetyl-ACP + CO2 in the system. acetoacetyl-[acp] synthase;3-oxoacyl-[acyl-carrier-protein] synthase (EC 2.3.1.179, 2.3.1.41, 2.3.1.85, 2.3.1.86), encoded by WP_041688922.1.

superpathway of fatty acid biosynthesis initiation (E. coli)
- acetyl-CoA + Acyl carrier protein <-> Acetyl-ACP + coenzyme A in the system. [acyl-carrier-protein] S-acetyltransferase;acetyl CoA:ACP transacylase;acetyl-CoA:ACP transacylase (EC 2.3.1.86, 2.3.1.85, 2.3.1.38), encoded by WP_012739947.1.
- Acetyl-ACP + Malonyl-acyl-carrierprotein- + H+ -> Acyl carrier protein + Acetoacetyl-ACP + CO2 in the system. acetoacetyl-[acp] synthase;3-oxoacyl-[acyl-carrier-protein] synthase (EC 2.3.1.179, 2.3.1.41, 2.3.1.85, 2.3.1.86), encoded by WP_041688922.1.

aminopropanol phosphate biosynthesis I
- L-threonine 3-O-phosphate + H+ -> CO2 + (R)-1-amino-2-propanol O-2-phosphate in the system. L-threonine-O-3-phosphate decarboxylase;threonine-phosphate decarboxylase (EC 4.1.1.81), encoded by WP_012740452.1.

8-amino-7-oxononanoate biosynthesis I
- 3-hydroxypimeloyl-ACP-methyl-esters -> Enoylpimeloyl-ACP-methyl-esters + H2O in the system. 3-hydroxypimeloyl-[acp] methyl ester dehydratase (EC 4.2.1.59), encoded by WP_012740552.1.
- 3-Hydroxyglutaryl-ACP-methyl-ester -> Enoylglutaryl-ACP-methyl-esters + H2O in the system. 3-hydroxyglutaryl-[acp] methyl ester dehydratase (EC 4.2.1.59), encoded by WP_012740552.1.

NADH repair
- (R)-NADHX -> (S)-NADHX in the system. NADHX epimerase (EC 5.1.99.6), encoded by WP_012739609.1. PMID 21994945.

androstenedione degradation
- ATP + coenzyme A + 3-[(3aS,4S,7aS)-7a-methyl-1,5-dioxo-octahydro-1H-inden-4-yl]propanoate -> AMP + 3-[(3aS,4S,7aS)-7a-methyl-1,5-dioxo-octahydro-1H-inden-4-yl]propanoyl-CoA + diphosphate in the system. 3-[(3aS,4S,7aS)-7a-methyl-1,5-dioxo-octahydro-1H-inden-4-yl]propanoyl:CoA ligase;acyl-CoA synthetase (EC 6.2.1.41), encoded by WP_041688300.1.

palmitoleate biosynthesis I (from (5Z)-dodec-5-enoate)
- 3-hydroxy-cis-D7-tetraecenoyl-ACPs -> Trans-D2-cis-D7-tetradecenoyl-ACPs + H2O in the system. 3-hydroxy cis Delta7-tetradecenoyl-[acp] dehydratase (EC 4.2.1.59), encoded by WP_012740552.1.
- 3-hydroxy-cis-D9-hexaecenoyl-ACPs -> O-[S-(2E,9Z-hexadecadienoylpantetheine)-4'-phosphoryl]-L-serine residue + H2O in the system. 3-hydroxy cis Delta9-hexadecenoyl-[acp] dehydratase (EC 4.2.1.59), encoded by WP_012740552.1.

stearate biosynthesis II (bacteria and plants)
- 3-Oxostearoyl-[acp] + NADPH + H+ -> NADP+ + O-(S-3R-hydroxyoctadecanoylpantetheine-4'-phosphoryl)-L-serine residue in the system. (R)-3-hydroxystearoyl-[acyl-carrier-protein]:NADP+ oxidoreductase;(R)-3-hydroxystearoyl-[acp] reductase (EC 2.3.1.86, 1.1.1.100), encoded by WP_012740553.1 or WP_041687903.1.

stearate biosynthesis III (fungi)
- 3-Oxostearoyl-[acp] + NADPH + H+ -> NADP+ + O-(S-3R-hydroxyoctadecanoylpantetheine-4'-phosphoryl)-L-serine residue in the system. (R)-3-hydroxystearoyl-[acyl-carrier-protein]:NADP+ oxidoreductase;(R)-3-hydroxystearoyl-[acp] reductase (EC 2.3.1.86, 1.1.1.100), encoded by WP_012740553.1 or WP_041687903.1.

L-aspartate biosynthesis
- 2-oxoglutarate + L-aspartate <-> L-glutamate + oxaloacetate in the system. aspartate aminotransferase;aspartate transaminase (EC 2.6.1.1), encoded by WP_012738877.1.

L-aspartate degradation I
- 2-oxoglutarate + L-aspartate <-> L-glutamate + oxaloacetate in the system. aspartate aminotransferase;aspartate transaminase (EC 2.6.1.1), encoded by WP_012738877.1.

L-aspartate degradation II
- 2-oxoglutarate + L-aspartate <-> L-glutamate + oxaloacetate in the system. aspartate aminotransferase;aspartate transaminase (EC 2.6.1.1), encoded by WP_012738877.1.

L-glutamate degradation II
- 2-oxoglutarate + L-aspartate <-> L-glutamate + oxaloacetate in the system. aspartate aminotransferase;aspartate transaminase (EC 2.6.1.1), encoded by WP_012738877.1.

candicidin biosynthesis
- acetyl-CoA + a [BCCP dimer]-N6-carboxybiotinyl-L-lysine -> malonyl-CoA + a [BCCP dimer]-N6-biotinyl-L-lysine in the system. acetyl-CoA carboxyltransferase;acetyl-CoA carboxylase;acetyl-CoA carboxytransferase;acetyl/propionyl-coa carboxylase alpha chain;Biotin carboxylase;acetyl CoA carboxytransferase (EC 2.1.3.15), encoded by WP_012739948.1 or WP_012739949.1 or WP_012740549.1 or WP_012740550.1 or WP_041688071.1.

fatty acid biosynthesis initiation I
- acetyl-CoA + a [BCCP dimer]-N6-carboxybiotinyl-L-lysine -> malonyl-CoA + a [BCCP dimer]-N6-biotinyl-L-lysine in the system. acetyl-CoA carboxyltransferase;acetyl-CoA carboxylase;acetyl-CoA carboxytransferase;acetyl/propionyl-coa carboxylase alpha chain;Biotin carboxylase;acetyl CoA carboxytransferase (EC 2.1.3.15), encoded by WP_012739948.1 or WP_012739949.1 or WP_012740549.1 or WP_012740550.1 or WP_041688071.1.
- acetyl-CoA + Malonyl-acyl-carrierprotein- + H+ -> Acetoacetyl-ACP + CO2 + coenzyme A in the system. acetoacyl-[acp] synthase;beta-ketoacyl-ACP synthase;beta-ketoacyl-[acp] synthase;beta-ketoacyl-[acyl-carrier-protein] synthase (EC 2.3.1.180), encoded by WP_012739947.1.

glyoxylate assimilation
- acetyl-CoA + a [BCCP dimer]-N6-carboxybiotinyl-L-lysine -> malonyl-CoA + a [BCCP dimer]-N6-biotinyl-L-lysine in the system. acetyl-CoA carboxyltransferase;acetyl-CoA carboxylase;acetyl-CoA carboxytransferase;acetyl/propionyl-coa carboxylase alpha chain;Biotin carboxylase;acetyl CoA carboxytransferase (EC 2.1.3.15), encoded by WP_012739948.1 or WP_012739949.1 or WP_012740549.1 or WP_012740550.1 or WP_041688071.1.
- ATP + hydrogencarbonate + a [BCCP dimer]-N6-biotinyl-L-lysine -> ADP + H+ + phosphate + a [BCCP dimer]-N6-carboxybiotinyl-L-lysine in the system. biotin carboxylase;Biotin carboxylase (EC 6.3.4.14), encoded by WP_041688071.1 or WP_041688255.1.

cob(II)yrinate a,c-diamide biosynthesis II (late cobalt incorporation)
- S-Adenosyl-L-methionine + uroporphyrinogen-III -> S-adenosyl-L-homocysteine + precorrin-1 + H+ in the system. uroporphyrinogen-III C-methyltransferase;uroporphyrin-III (C2)-methyltransferase;S-adenosyl-L-methionine:uroporphyrinogen-III C-methyltransferase;uroporphyrinogen-III (C2)-methyltransferase, encoded by WP_012738705.1.
- precorrin-1 + S-Adenosyl-L-methionine -> S-adenosyl-L-homocysteine + precorrin-2 in the system. uroporphyrinogen-III (C7)-methyltransferase;uroporphyrin-III (C7)-methyltransferase;precorrin-1 C-methyltransferase;S-adenosyl-L-methionine:precorrin-1 C-methyltransferase, encoded by WP_012738705.1.

fatty acid biosynthesis initiation III
- Acetyl-ACP + Malonyl-acyl-carrierprotein- + H+ -> Acyl carrier protein + Acetoacetyl-ACP + CO2 in the system. acetoacetyl-[acp] synthase;3-oxoacyl-[acyl-carrier-protein] synthase (EC 2.3.1.179, 2.3.1.41, 2.3.1.85, 2.3.1.86), encoded by WP_041688922.1.

cis-vaccenate biosynthesis
- (R)-3-hydroxy-cis-vacc-11-enoyl-[acp] -> H2O + a ( 2-trans-11-cis)-octadeca-2,11-dienoyl-[acyl-carrier protein] in the system. 3-hydroxy cis vaccenoyl-[acp] dehydratase (EC 4.2.1.59), encoded by WP_012740552.1.
- Malonyl-acyl-carrierprotein- + H+ + O-(S-9Z-hexadecenoylpantetheine-4'-phosphoryl)-L-serine residue -> 3-oxo-cis-vaccenoyl-ACPs + Acyl carrier protein + CO2 in the system. 3-oxo-cis-vaccenoyl-[acp] synthase (EC 2.3.1.179), encoded by WP_041688922.1.

zwittermicin A biosynthesis
- ATP + L-serine + ACP -> AMP + diphosphate + Seryl-Seryl-Carrier-Proteins in the system. L-serine--[seryl-carrier protein] ligase;L-serine--[L-seryl-carrier protein] ligase, encoded by WP_012738389.1.

rhamnogalacturonan type I degradation II (bacteria)
- 2-O-(4-deoxy-beta-L-threo-hex-4-enopyranuronosyl)-alpha-L-rhamnopyranose + H2O -> 4-deoxy-L-threo-hex-4-enopyranuronate + L-Rhamnose in the system. unsaturated rhamnogalacturonyl hydrolase (EC 3.2.1.172), encoded by WP_022097385.1. PMID 15906318, 16781735, 16870154.

L-glutamate degradation VII (to butanoate)
- coenzyme A + 2 Oxidized-ferredoxins + pyruvate <-> acetyl-CoA + CO2 + H+ + 2 Reduced-ferredoxins in the system. pyruvate synthase;pyruvate:ferredoxin oxidoreductase;pyruvate ferredoxin oxidoreductase;pyruvate-ferredoxin oxidoreductase (EC 1.2.7.1), encoded by WP_012738985.1.

isopropanol biosynthesis (engineered)
- coenzyme A + 2 Oxidized-ferredoxins + pyruvate <-> acetyl-CoA + CO2 + H+ + 2 Reduced-ferredoxins in the system. pyruvate synthase;pyruvate:ferredoxin oxidoreductase;pyruvate ferredoxin oxidoreductase;pyruvate-ferredoxin oxidoreductase (EC 1.2.7.1), encoded by WP_012738985.1.

pyruvate fermentation to acetate I
- coenzyme A + 2 Oxidized-ferredoxins + pyruvate <-> acetyl-CoA + CO2 + H+ + 2 Reduced-ferredoxins in the system. pyruvate synthase;pyruvate:ferredoxin oxidoreductase;pyruvate ferredoxin oxidoreductase;pyruvate-ferredoxin oxidoreductase (EC 1.2.7.1), encoded by WP_012738985.1.

pyruvate fermentation to acetate III
- coenzyme A + 2 Oxidized-ferredoxins + pyruvate <-> acetyl-CoA + CO2 + H+ + 2 Reduced-ferredoxins in the system. pyruvate synthase;pyruvate:ferredoxin oxidoreductase;pyruvate ferredoxin oxidoreductase;pyruvate-ferredoxin oxidoreductase (EC 1.2.7.1), encoded by WP_012738985.1.

pyruvate fermentation to acetate VI
- coenzyme A + 2 Oxidized-ferredoxins + pyruvate <-> acetyl-CoA + CO2 + H+ + 2 Reduced-ferredoxins in the system. pyruvate synthase;pyruvate:ferredoxin oxidoreductase;pyruvate ferredoxin oxidoreductase;pyruvate-ferredoxin oxidoreductase (EC 1.2.7.1), encoded by WP_012738985.1.

pyruvate fermentation to acetate VII
- coenzyme A + 2 Oxidized-ferredoxins + pyruvate <-> acetyl-CoA + CO2 + H+ + 2 Reduced-ferredoxins in the system. pyruvate synthase;pyruvate:ferredoxin oxidoreductase;pyruvate ferredoxin oxidoreductase;pyruvate-ferredoxin oxidoreductase (EC 1.2.7.1), encoded by WP_012738985.1.

pyruvate fermentation to acetone
- coenzyme A + 2 Oxidized-ferredoxins + pyruvate <-> acetyl-CoA + CO2 + H+ + 2 Reduced-ferredoxins in the system. pyruvate synthase;pyruvate:ferredoxin oxidoreductase;pyruvate ferredoxin oxidoreductase;pyruvate-ferredoxin oxidoreductase (EC 1.2.7.1), encoded by WP_012738985.1.

pyruvate fermentation to butanoate
- coenzyme A + 2 Oxidized-ferredoxins + pyruvate <-> acetyl-CoA + CO2 + H+ + 2 Reduced-ferredoxins in the system. pyruvate synthase;pyruvate:ferredoxin oxidoreductase;pyruvate ferredoxin oxidoreductase;pyruvate-ferredoxin oxidoreductase (EC 1.2.7.1), encoded by WP_012738985.1.

pyruvate fermentation to ethanol III
- coenzyme A + 2 Oxidized-ferredoxins + pyruvate <-> acetyl-CoA + CO2 + H+ + 2 Reduced-ferredoxins in the system. pyruvate synthase;pyruvate:ferredoxin oxidoreductase;pyruvate ferredoxin oxidoreductase;pyruvate-ferredoxin oxidoreductase (EC 1.2.7.1), encoded by WP_012738985.1.

reductive monocarboxylic acid cycle
- coenzyme A + 2 Oxidized-ferredoxins + pyruvate <-> acetyl-CoA + CO2 + H+ + 2 Reduced-ferredoxins in the system. pyruvate synthase;pyruvate:ferredoxin oxidoreductase;pyruvate ferredoxin oxidoreductase;pyruvate-ferredoxin oxidoreductase (EC 1.2.7.1), encoded by WP_012738985.1.

gondoate biosynthesis (anaerobic)
- 11Z-3-oxo-icos-11-enoyl-ACPs + NADPH + H+ -> 3R-11Z-3-hydroxy-icos-11-enoyl-ACPs + NADP+ in the system. (11Z)-3-oxo-icos-11-enoyl-[acp] reductase (EC 1.1.1.100), encoded by WP_012739944.1.

cellulose and hemicellulose degradation (cellulolosome)
- Feruloyl-polysaccharides + H2O -> ferulate + H+ + Polysaccharides in the system. feruloyl esterase;4-hydroxy-3-methoxycinnamoyl-sugar hydrolase (EC 3.1.1.73), encoded by WP_012740724.1.

methanofuran biosynthesis
- (5-formylfuran-3-yl)methyl phosphate + L-alanine -> [5-(aminomethyl)furan-3-yl]methyl phosphate + pyruvate in the system. 2-furaldehyde phosphate aminotransferase (EC 2.6.1.108), encoded by WP_012740079.1.

thioredoxin pathway
- NADPH + Ox-Thioredoxin + H+ -> NADP+ + Red-Thioredoxin in the system. thioredoxin reductase (EC 1.8.1.9), encoded by WP_012740631.1.

gallate biosynthesis
- 3-dehydroquinate <-> 3-dehydroshikimate + H2O in the system. 3-dehydroquinate dehydratase (EC 4.2.1.10), encoded by WP_012739556.1.

quinate degradation I
- 3-dehydroquinate <-> 3-dehydroshikimate + H2O in the system. 3-dehydroquinate dehydratase (EC 4.2.1.10), encoded by WP_012739556.1.

quinate degradation II
- 3-dehydroquinate <-> 3-dehydroshikimate + H2O in the system. 3-dehydroquinate dehydratase (EC 4.2.1.10), encoded by WP_012739556.1.

biotin biosynthesis from 8-amino-7-oxononanoate I
- dethiobiotin + 2 Reduced-2Fe-2S-Ferredoxins + 2 S-Adenosyl-L-methionine + S-sulfanyl-[sulfur acceptor] -> biotin + 2 5'-deoxyadenosine + 2 L-methionine + 2 Oxidized-2Fe-2S-Ferredoxins + Unsulfurated-Sulfur-Acceptors in the system. biotin synthase (EC 2.8.1.6), encoded by WP_041688940.1.

biotin biosynthesis from 8-amino-7-oxononanoate II
- dethiobiotin + 2 Reduced-2Fe-2S-Ferredoxins + 2 S-Adenosyl-L-methionine + S-sulfanyl-[sulfur acceptor] -> biotin + 2 5'-deoxyadenosine + 2 L-methionine + 2 Oxidized-2Fe-2S-Ferredoxins + Unsulfurated-Sulfur-Acceptors in the system. biotin synthase (EC 2.8.1.6), encoded by WP_041688940.1.

choline biosynthesis III
- CTP + phosphocholine + H+ -> CDP-choline + diphosphate in the system. choline-phosphate cytidylyltransferase;CTP:phosphocholine cytidylyltransferase;cholinephosphate cytidylyltransferase (EC 2.7.7.15), encoded by WP_012738382.1 or WP_012738384.1 or WP_012740755.1 or WP_012740756.1.

phosphatidylcholine biosynthesis II
- CTP + phosphocholine + H+ -> CDP-choline + diphosphate in the system. choline-phosphate cytidylyltransferase;CTP:phosphocholine cytidylyltransferase;cholinephosphate cytidylyltransferase (EC 2.7.7.15), encoded by WP_012738382.1 or WP_012738384.1 or WP_012740755.1 or WP_012740756.1.

L-ascorbate biosynthesis I (L-galactose pathway)
- GTP + alpha-D-mannose 1-phosphate + H+ -> GDP-alpha-D-mannose + diphosphate in the system. GDP-D-mannose pyrophosphorylase;mannose-1-phosphate-guanyltransferase;mannose-1-phosphate guanylyltransferase (EC 2.7.7.13), encoded by WP_012738423.1 or WP_022099227.1.
- D-mannose-6-phosphate <-> beta-D-fructofuranose 6-phosphate in the system. phosphomannose isomerase;mannose-6-phosphate isomerase (EC 5.3.1.8), encoded by WP_022099227.1.

acetan biosynthesis
- UDP-alpha-D-glucose + di-trans,octa-cis-undecaprenyl phosphate -> alpha-D-glucopyranosyl-diphosphoundecaprenol + UMP in the system. undecaprenyl-phosphate glucose phosphotransferase (EC 2.7.8.31), encoded by WP_012738411.1.

xanthan biosynthesis
- UDP-alpha-D-glucose + di-trans,octa-cis-undecaprenyl phosphate -> alpha-D-glucopyranosyl-diphosphoundecaprenol + UMP in the system. undecaprenyl-phosphate glucose phosphotransferase (EC 2.7.8.31), encoded by WP_012738411.1.

juvenile hormone III biosynthesis I
- (2E,6E)-farnesyl diphosphate + H2O -> (2E,6E)-farnesyl phosphate + H+ + phosphate in the system. farnesyl diphosphate phosphohydrolase;farnesyl diphosphate phosphatase (EC 3.6.1.68), encoded by WP_012738735.1. PMID 19168029.

protein N-glycosylation initial phase (eukaryotic)
- C80 dolichol phosphate + GDP-alpha-D-mannose -> CPD-171 + GDP in the system. dolichyl-phosphate mannose synthase;dolichyl-phosphate beta-D-mannosyltransferase;dolichol phosphate mannose synthase (EC 2.4.1.83), encoded by WP_012738424.1.

protein O-mannosylation I (yeast)
- C80 dolichol phosphate + GDP-alpha-D-mannose -> CPD-171 + GDP in the system. dolichyl-phosphate mannose synthase;dolichyl-phosphate beta-D-mannosyltransferase;dolichol phosphate mannose synthase (EC 2.4.1.83), encoded by WP_012738424.1.

protein O-mannosylation II (mammals, core M1 and core M2)
- C80 dolichol phosphate + GDP-alpha-D-mannose -> CPD-171 + GDP in the system. dolichyl-phosphate mannose synthase;dolichyl-phosphate beta-D-mannosyltransferase;dolichol phosphate mannose synthase (EC 2.4.1.83), encoded by WP_012738424.1.

protein O-mannosylation III (mammals, core M3)
- C80 dolichol phosphate + GDP-alpha-D-mannose -> CPD-171 + GDP in the system. dolichyl-phosphate mannose synthase;dolichyl-phosphate beta-D-mannosyltransferase;dolichol phosphate mannose synthase (EC 2.4.1.83), encoded by WP_012738424.1.

glutathione-mediated detoxification II
- S-Substituted-L-Cysteines + H2O -> ammonium + pyruvate + Thiols in the system. cysteine conjugate beta-lyase;L-cysteine-S-conjugate thiol-lyase (deaminating pyruvate-forming);cysteine-S-conjugate beta-lyase;cystein-S-conjugate beta-lyase (EC 4.4.1.13), encoded by WP_041689034.1.
- ATP + H2O -> ADP + H+ + phosphate in the system. glutathione-S conjugate export;glutathione S-conjugate transport (EC 7.6.2.3), encoded by WP_012740706.1. PMID 1455517.

L-selenocysteine biosynthesis I (bacteria)
- ATP + L-serine + ALA-tRNAs -> AMP + L-seryl-SEC-tRNAs + diphosphate in the system. seryl-tRNAsec synthetase;L-serine:tRNASec ligase (AMP-forming) (EC 6.1.1.11), encoded by WP_012740268.1.

L-selenocysteine biosynthesis II (archaea and eukaryotes)
- ATP + L-serine + ALA-tRNAs -> AMP + L-seryl-SEC-tRNAs + diphosphate in the system. seryl-tRNAsec synthetase;L-serine:tRNASec ligase (AMP-forming) (EC 6.1.1.11), encoded by WP_012740268.1.

gamma-glutamyl cycle
- L-cysteinylglycine + H2O -> L-cysteine + glycine in the system. cysteinylglycine dipeptidase;Cys-Gly metallodipeptidase (EC 3.4.13.18), encoded by WP_012738476.1 or WP_012739438.1 or WP_012740331.1.

glutathione degradation (DUG pathway - yeast)
- L-cysteinylglycine + H2O -> L-cysteine + glycine in the system. cysteinylglycine dipeptidase;Cys-Gly metallodipeptidase (EC 3.4.13.18), encoded by WP_012738476.1 or WP_012739438.1 or WP_012740331.1.

glutaminyl-tRNAgln biosynthesis via transamidation
- ATP + GLN-tRNAs + L-glutamate -> AMP + L-glutamyl-tRNAGln + diphosphate in the system. glutamyl-tRNAGln synthetase (EC 6.1.1.24), encoded by WP_012740630.1.
- ATP + L-glutamine + L-glutamyl-tRNAGln + H2O -> ADP + Charged-GLN-tRNAs + L-glutamate + H+ + phosphate in the system. aspartyl-tRNAAsn amidotransferase;glutamyl-tRNA(Gln) amidotransferase;glutamyl-tRNAGln amidotransferase (EC 6.3.5.7), encoded by WP_012738699.1 or WP_012738700.1.

adenosylcobinamide-GDP biosynthesis from cobyrinate a,c-diamide
- 4 ATP + adenosyl-cob(III)yrinate a,c-diamide + 4 L-glutamine + 4 H2O -> 4 ADP + adenosylcobyrate + 4 L-glutamate + 4 H+ + 4 phosphate in the system. adenosyl-cobyrate synthase;adenosyl-cobyric acid synthase (EC 6.3.5.10), encoded by WP_012740451.1.
- ATP + adenosylcobyrate + (R)-1-amino-2-propanol O-2-phosphate -> adenosyl-cobinamide phosphate + ADP + H+ + phosphate in the system. adenosylcobinamide-phosphate synthase (EC 6.3.1.10), encoded by WP_012740453.1.